One subsystem of Path2Models BMID000000140836, a genome-scale metabolic model of Kluyveromyces lactis (strain ATCC 8585 / CBS 2359 / DSM 70799 / NBRC 1267 / NRRL Y-1140 / WM37): 3 reactions and 2 genes.
The model assigns no subsystems; reactions are grouped by the KEGG pathway of their KEGG reaction, so a group may be only a fragment of its pathway. Arrows are two-way because the pipeline did not curate directions.

- 2 Farnesyl diphosphate <=> diphosphate(3-) + presqualene diphosphate in the intracellular. farnesyl-diphosphate:farnesyl-diphosphate farnesyltransferase (EC 2.5.1.-, 2.5.1.103, 2.5.1.21, 2.5.1.96), encoded by KLLA0D08866g. KEGG R00702.
- H(+) + presqualene diphosphate + NADPH <=> diphosphate(3-) + squalene + NADP(+) in the intracellular. presqualene-diphosphate diphosphate-lyase (reducing, squalene-forming) (EC 1.3.1.-, 1.3.1.96, 2.5.1.21), encoded by KLLA0D08866g. KEGG R02872.
- H(+) + squalene + dioxygen + NADPH <=> (S)-2,3-epoxysqualene + H2O + NADP(+) in the intracellular. squalene,NADPH:oxygen oxidoreductase (2,3-epoxidizing) (EC 1.14.13.132, 1.14.99.7), encoded by KLLA0F15224g. KEGG R02874.

Subsystem: Sesquiterpenoid and triterpenoid biosynthesis